AGORA2 Escherichia coli KTE201: Vitamin B6 metabolism
Organism: Escherichia coli KTE201
15 reactions and 23 genes.

- D-Erythrose 4-phosphate + H2O + NAD+ <-> 4-Phospho-D-erythronate + 2 H+ + NADH in the cytosol. Erythrose 4-phosphate dehydrogenase (EC 1.2.1.72), encoded by 1181747.3.2286.peg.
- 4-Phospho-D-erythronate + NAD+ <-> H+ + NADH + 2-Oxo-3-hydroxy-4-phosphobutanoate in the cytosol. Erythronate 4-phosphate (4per) dehydrogenase (EC 1.1.1.290), encoded by 1181747.3.1863_4.peg or 1181747.3.3365_3.peg or 1181747.3.3818_4.peg.
- L-glutamate + 2-Oxo-3-hydroxy-4-phosphobutanoate <-> 2-Oxoglutarate + O-Phospho-4-hydroxy-L-threonine in the cytosol. O-Phospho-4-hydroxy-L-threonine:2-oxoglutarate aminotransferase (EC 2.6.1.52), encoded by 1181747.3.1645.peg.
- H2O + O-Phospho-4-hydroxy-L-threonine -> 4-Hydroxy-L-threonine + phosphate in the cytosol. 4-Hydroxy-L-threonine synthase (EC 4.2.3.1), encoded by A15C_RS21160 or WP_000781042.1.
- NAD+ + O-Phospho-4-hydroxy-L-threonine <-> 2-Amino-3-oxo-4-phosphonooxybutyrate + H+ + NADH in the cytosol. NAD-dependent threonine 4-phosphate dehydrogenase (EC 1.1.1.262), encoded by 1181747.3.649_6.peg.
- 2-Amino-3-oxo-4-phosphonooxybutyrate + H+ -> 3-Amino-2-oxopropyl phosphate + CO2 in the cytosol. 4-hydroxythreonine-4-phosphate dehydrogenase (EC 1.1.1.262), encoded by A15C_RS20915 or WP_001059575.1 or WP_000241229.1 or A15C_RS10170.
- 3-Amino-2-oxopropyl phosphate + 1-deoxy-D-xylulose 5-phosphate -> 2 H2O + H+ + Pyridoxine 5-phosphate + phosphate in the cytosol. pyridoxine 5-phosphate synthase (EC 2.6.99.2), encoded by 1181747.3.3578.peg.
- O2 + Pyridoxine 5-phosphate -> Hydrogen peroxide + Pyridoxal 5-phosphate in the cytosol. Pyridoxine 5-Phosphate Oxidase (EC 1.4.3.5), encoded by 1181747.3.2572.peg.
- H2O + Pyridoxal 5-phosphate -> phosphate + Pyridoxal in the cytosol. Pyridoxal 5-Phosphate Phosphatase (EC 3.1.3.74), encoded by 1181747.3.1501_16.peg.
- ATP + Pyridoxal -> ADP + H+ + Pyridoxal 5-phosphate in the cytosol. Pyridoxal Kinase (EC 2.7.1.35), encoded by 1181747.3.2570_11.peg or 1181747.3.3449_11.peg.
- NAD+ + Pyridoxine 5-phosphate -> H+ + NADH + Pyridoxal 5-phosphate in the cytosol. pyridoxine 5-phosphate oxidase (anaerboic (EC 1.4.3.5), no gene assigned.
- NAD+ + O-Phospho-4-hydroxy-L-threonine <-> 3-Amino-2-oxopropyl phosphate + CO2 + NADH in the cytosol. 4-(phosphonooxy)threonine:NAD oxidoreductase, encoded by A15C_RS20915 or WP_001059575.1 or WP_000241229.1 or A15C_RS10170.
- ATP + Pyridoxamine -> ADP + H+ + Pyridoxamine 5-phosphate in the cytosol. Pyridoxamine Kinase (EC 2.7.1.35), encoded by (A15C_RS00750 or WP_001443142.1 or A15C_RS04875) or (A15C_RS21165 or WP_000241663.1).
- H2O + O2 + Pyridoxamine 5-phosphate -> Hydrogen peroxide + Ammonium + Pyridoxal 5-phosphate in the cytosol. Pyridoxamine 5-Phosphate Oxidase (EC 1.4.3.5), encoded by A15C_RS04865.
- ATP + Pyridoxine -> ADP + H+ + Pyridoxine 5-phosphate in the cytosol. Pyridoxine Kinase (EC 2.7.1.35), encoded by (A15C_RS00750 or WP_001443142.1 or A15C_RS04875) or (A15C_RS21165 or WP_000241663.1).